Propanoate metabolism in Bacillus cereus VDM053
Subsystem of AGORA2 Bacillus cereus VDM053, a genome-scale metabolic model of Bacillus cereus VDM053, version 2.01. It holds 15 reactions and 41 genes.

reaction | equation | compartment | EC | gene rule | PMID
2-Hydroxybutyrate:NAD+ Oxidoreductase | 2-Hydroxybutyrate + NAD+ <=> 2-Oxobutanoate + H+ + NADH | cytosol | 1.1.1.27 | IKQ_RS10600 or IKQ_RS25655 or WP_000715333.1 or IKQ_RS28090 or WP_000715316.1 or WP_016130797.1 | -
2-Oxobutanoate formate lyase | 2-Oxobutanoate + CoA => Formate + Propanoyl-CoA | cytosol | 2.3.1.54 | IKQ_RS01890 | -
2-Methylcitrate Synthase | H2O + Oxaloacetate + Propanoyl-CoA => 2-methylcitrate(3-) + CoA + H+ | cytosol | 2.3.3.5 | IKQ_RS12890 or IKQ_RS06850 | -
2-methylcitrate dehydratase | 2-methylcitrate(3-) => (Z)-but-2-ene-1,2,3-tricarboxylate + H2O | cytosol | 4.2.1.79 | IKQ_RS12895 or WP_000598135.1 | -
2-Methylisocitrate Dehydratase | (Z)-but-2-ene-1,2,3-tricarboxylate + H2O <=> (2S,3R)-3-hydroxybutane-1,2,3-tricarboxylate | cytosol | 4.2.1.99 | IKQ_RS19030 | -
methylisocitrate lyase | (2S,3R)-3-hydroxybutane-1,2,3-tricarboxylate <=> Pyruvate + Succinate | cytosol | 4.1.3.30 | WP_016129366.1 or IKQ_RS12900 | -
Malonyl CoA pyruvate carboxytransferase | Malonyl-CoA + Pyruvate <=> Acetyl-CoA + Oxaloacetate | cytosol | - | WP_016130195.1 or IKQ_RS20730 | -
S 2 Methyl 3 oxopropanoyl CoA pyruvate carboxyltransferase | (S)-methylmalonyl-CoA(5-) + Pyruvate <=> Oxaloacetate + Propanoyl-CoA | cytosol | - | IKQ_RS20730 or WP_016130195.1 | -
Phosphate acetyltransferase | phosphate + Propanoyl-CoA => CoA + Propanoyl phosphate | cytosol | 2.3.1.8 | IKQ_RS30030 or WP_000067219.1 | -
Propionate kinase | ADP + Propanoyl phosphate <=> ATP + Propionate | cytosol | 2.7.2.1 | WP_000034571.1 or IKQ_RS24395 | -
Acetate Coenzyme A Ligase (ADP-Forming) | ATP + CoA + Propionate => ADP + phosphate + Propanoyl-CoA | cytosol | 6.2.1.13 | (IKQ_RS24525 or IKQ_RS18130) and unknown gene | -
Acetoacetyl Coenzyme A:Acetate Coa-Transferase | Acetoacetate + ATP + CoA => Acetoacetyl-CoA + AMP + Diphosphate | cytosol | 6.2.1.16 | (IKQ_RS29550 or WP_000980165.1 or IKQ_RS06720 or WP_000414750.1 or WP_001055205.1 or WP_016129996.1 or IKQ_RS14115 or IKQ_RS05640 or IKQ_RS16260 or IKQ_RS23835 or IKQ_RS19090) and IKQ_RS13800 | -
ATP:branched-chain-fatty-acid 1-phosphotransferase | ATP + H+ + Isobutyrate, 2-Methylpropanoate <=> 2-Methylpropanoyl phosphate + ADP | cytosol | - | WP_000448058.1 or WP_000692462.1 | -
2-Hydroxybutane-1,2,4-tricarboxylate hydro-lyase | Homocitrate <=> H2O + cis-Homoaconitate (iAF692) | cytosol | - | WP_000877701.1 | -
3-Oxopropanoate:NADP+ oxidoreductase (decarboxylating, CoA-acetylating) | CoA + 3-oxopropanoate + NADP+ <=> H+ + Malonyl-CoA + NADPH | cytosol | - | IKQ_RS20045 or IKQ_RS13320 or WP_000414857.1 or WP_000591695.1 | -